Styrene degradation in Chlorobium chlorochromatii (strain CaD3)
Subsystem of Path2Models BMID000000141417, a genome-scale metabolic model of Chlorobium chlorochromatii (strain CaD3). It holds 2 reactions and 2 genes.
The model assigns no subsystems; reactions are grouped by the KEGG pathway of their KEGG reaction, so a group may be only a fragment of its pathway. Arrows are two-way because the pipeline did not curate directions.

- H2O + phenylacetaldehyde + NAD(+) <=> 2 H(+) + NADH(2-) + phenylacetate in the intracellular. Phenylacetaldehyde:NAD+ oxidoreductase (EC 1.2.1.39, 1.2.1.5), encoded by Cag_1754.
- H2O + acrylamide <=> acrylate + NH4(+) in the intracellular. R05551 (EC 3.5.1.4, 3.5.1.49), encoded by MetaCyc_GHBW_476_MONOMER.